# Cardiolipin Biosynthesis CL(11:0/13:0/18:0/18:2(9Z,11Z)) (SMP0183595)

Organism: Homo sapiens
Category: Metabolite Pathway / Metabolic

## Summary
Cardiolipin (CL) is an important component of the inner mitochondrial membrane where it constitutes about 20% of the total lipid composition. It is essential for the optimal function of numerous enzymes that are involved in mitochondrial energy metabolism (Wikipedia). Cardiolipin biosynthesis occurs mainly in the mitochondria, but there also exists an alternative synthesis route for CDP-diacylglycerol that takes place in the endoplasmic reticulum. This second route may supplement this pathway. All membrane-localized enzymes are coloured dark green in the image. First, dihydroxyacetone phosphate (or glycerone phosphate) from glycolysis is used by the cytosolic enzyme glycerol-3-phosphate dehydrogenase [NAD(+)] to synthesize sn-glycerol 3-phosphate. Second, the mitochondrial outer membrane enzyme glycerol-3-phosphate acyltransferase esterifies an acyl-group to the sn-1 position of sn-glycerol 3-phosphate to form 1-acyl-sn-glycerol 3-phosphate (lysophosphatidic acid or LPA). Third, the enzyme 1-acyl-sn-glycerol-3-phosphate acyltransferase converts LPA into phosphatidic acid (PA or 1,2-diacyl-sn-glycerol 3-phosphate) by esterifying an acyl-group to the sn-2 position of the glycerol backbone. PA is then transferred to the inner mitochondrial membrane to continue cardiolipin synthesis. Fourth, magnesium-dependent phosphatidate cytidylyltransferase catalyzes the conversion of PA into CDP-diacylglycerol. Fifth, CDP-diacylglycerol--glycerol-3-phosphate 3-phosphatidyltransferase synthesizes phosphatidylglycerophosphate (PGP). Sixth, phosphatidylglycerophosphatase and protein-tyrosine phosphatase dephosphorylates PGP to form phosphatidylglycerol (PG). Last, cardiolipin synthase catalyzes the synthesis of cardiolipin by transferring a phosphatidyl group from a second CDP-diacylglycerol to PG. It requires a divalent metal cation cofactor.

## References
PMID 16678169, PMID 21173190, PMID 22409430, PMID 18238778, PMID 16460752, PMID 24549054, PMID 7772607, PMID 14702039, PMID 17974005